succinate fermentation to butanoate in an organism or community that the file does not name
Subsystem of filtered-Reactions.tbl (DriesClose/Validation-PaRMMoSaHN), a genome-scale metabolic model of an organism or community that the file does not name. It holds 10 reactions and 16 genes.

1. 4-Hydroxybutanoate:NAD+ oxidoreductase (rxn01201_c0), EC 1.1.1.61
   NAD + 4-Hydroxybutanoate <-> H+ + NADH + 4-Oxobutanoate  (cytosol)
   Genes: HFBJIN_25255

2. succinate-semialdehyde:NADP+ oxidoreductase (CoA-acylating) (rxn16140_c0), EC 1.2.1.76
   H+ + NADPH + Succinyl-CoA <-> NADP + CoA + 4-Oxobutanoate  (cytosol)
   Genes: HFBJIN_01535

3. 4-hydroxybutanoyl-CoA hydro-lyase (rxn03642_c0), EC 4.2.1.120
   4-Hydroxybutyryl-CoA -> H2O + 3-Butenoyl-CoA  (cytosol)
   Genes: HFBJIN_10925

4. 4-hydroxybutanoyl-CoA dehydratase (rxn43573_c0), EC 4.2.1.120
   4-Hydroxybutyryl-CoA -> H2O + Crotonyl-CoA  (cytosol)
   Genes: HFBJIN_10925

5. Butyryl-CoA dehydrogenase (Etf complex) (rxn90001_c0), EC 1.3.1.109
   2 NADH + Crotonyl-CoA + 2 Oxidizedferredoxin -> 2 NAD + Butyryl-CoA + 2 Reducedferredoxin  (cytosol)
   Genes: HFBJIN_01670 or HFBJIN_01735 or HFBJIN_10570 or HFBJIN_14935

6. Butanoyl-CoA:acetate CoA-transferase (rxn00875_c0), EC 2.8.3.1, 2.8.3.8
   Acetate + Butyryl-CoA <-> Acetyl-CoA + Butyrate  (cytosol)
   Genes: (HFBJIN_10585 or HFBJIN_13685 or HFBJIN_17070 or HFBJIN_17395 or HFBJIN_19550 or HFBJIN_23095) and (HFBJIN_13680 or HFBJIN_15120 or HFBJIN_19625)

7. Acetoacetyl-CoA:acetate CoA-transferase (rxn00990_c0), EC 2.8.3.1, 2.8.3.8
   Acetoacetyl-CoA + Acetate <-> Acetyl-CoA + Acetoacetate  (cytosol)
   Genes: (HFBJIN_10585 or HFBJIN_13685 or HFBJIN_17070 or HFBJIN_17395 or HFBJIN_19550 or HFBJIN_23095) and (HFBJIN_13680 or HFBJIN_15120 or HFBJIN_19625)

8. 3-hydroxy-5-oxohexanoyl-CoA:acetate CoA-transferase (rxn07623_c0), EC 2.8.3.1, 2.8.3.8
   H+ + Acetyl-CoA + 3-Hydroxy-5-oxohexanoate <-> Acetate + 3-Hydroxy-5-oxohexanoyl-CoA  (cytosol)
   Genes: (HFBJIN_10585 or HFBJIN_13685 or HFBJIN_17070 or HFBJIN_17395 or HFBJIN_19550 or HFBJIN_23095) and (HFBJIN_13680 or HFBJIN_15120 or HFBJIN_19625)

9. Acyl-CoA:acetate CoA-transferase (rxn05833_c0), EC 2.8.3.1, 2.8.3.8
   Acetate + Acyl-CoA -> H+ + Acetyl-CoA + Alkanate  (cytosol)
   Genes: (HFBJIN_10585 or HFBJIN_13685 or HFBJIN_17070 or HFBJIN_17395 or HFBJIN_19550 or HFBJIN_23095) and (HFBJIN_13680 or HFBJIN_15120 or HFBJIN_19625)

10. Acetyl-CoA:hexanoate-CoA transferase (rxn08733_c0), EC 2.8.3.1, 2.8.3.8
   Acetyl-CoA + Hexanoate <-> Acetate + Hexanoyl-CoA  (cytosol)
   Genes: (HFBJIN_10585 or HFBJIN_13685 or HFBJIN_17070 or HFBJIN_17395 or HFBJIN_19550 or HFBJIN_23095) and (HFBJIN_13680 or HFBJIN_15120 or HFBJIN_19625)

Genes: HFBJIN_10585, HFBJIN_13685, HFBJIN_17070, HFBJIN_17395, HFBJIN_19550, HFBJIN_23095, HFBJIN_13680, HFBJIN_15120, HFBJIN_19625, HFBJIN_25255, HFBJIN_10925, HFBJIN_01535, HFBJIN_01670, HFBJIN_01735, HFBJIN_10570, HFBJIN_14935